Pathway: 2-Oxocarboxylic acid metabolism - Sulfitobacter pontiacus
KEGG pathway spot01210
Organism: Sulfitobacter pontiacus (Prokaryotes > Bacteria > Alphaproteobacteria > Sulfitobacter)
The steps and any description are KEGG's general ones. This genome's genes are matched to them by orthology.
Only part of this genome's gene assignments is listed here.
Class: Pathway map

## Valine/isoleucine biosynthesis, pyruvate => valine / 2-oxobutanoate => isoleucine (module M00019, complete in this genome)
1) Pyruvate => (S)-2-Acetolactate. (S)-2-Acetolactate + CO2 <=> 2 Pyruvate (R00226, EC 2.2.1.6). Catalysed by acetolactate synthase I/II/III large subunit: G6548_05570, G6548_09050, G6548_15505; acetolactate synthase I/III small subunit: ilvN (G6548_09045).
2) (S)-2-Acetolactate <=> 3-Hydroxy-3-methyl-2-oxobutanoic acid (R05071, EC 1.1.1.86). Catalysed by ketol-acid reductoisomerase: ilvC (G6548_11725).
3) 3-Hydroxy-3-methyl-2-oxobutanoic acid => (R)-2,3-Dihydroxy-3-methylbutanoate. (R)-2,3-Dihydroxy-3-methylbutanoate + NADP+ <=> 3-Hydroxy-3-methyl-2-oxobutanoic acid + NADPH + H+ (R04440, EC 1.1.1.86). Catalysed by ketol-acid reductoisomerase: ilvC.
Alternative to steps 2-3: (S)-2-Acetolactate => (R)-2,3-Dihydroxy-3-methylbutanoate. (R)-2,3-Dihydroxy-3-methylbutanoate + NADP+ <=> (S)-2-Acetolactate + NADPH + H+ (R04439, EC 1.1.1.86). Catalysed by ketol-acid reductoisomerase: ilvC.
4) (R)-2,3-Dihydroxy-3-methylbutanoate => 3-Methyl-2-oxobutanoic acid. (R)-2,3-Dihydroxy-3-methylbutanoate <=> 3-Methyl-2-oxobutanoic acid + H2O (R04441, EC 4.2.1.9). Catalysed by dihydroxy-acid dehydratase: ilvD (G6548_01175).
5) 3-Methyl-2-oxobutanoic acid <=> L-Valine. L-Valine + 2-Oxoglutarate <=> 3-Methyl-2-oxobutanoic acid + L-Glutamate (R01214, EC 2.6.1.42). Catalysed by branched-chain amino acid aminotransferase: G6548_02155, G6548_02635, G6548_04285.
6) New starting compound: 2-Oxobutanoate => (S)-2-Aceto-2-hydroxybutanoate. Pyruvate + 2-Oxobutanoate <=> (S)-2-Aceto-2-hydroxybutanoate + CO2 (R08648, EC 2.2.1.6). Catalysed by acetolactate synthase I/II/III large subunit: G6548_05570, G6548_09050, G6548_15505; acetolactate synthase I/III small subunit: ilvN.
7) (S)-2-Aceto-2-hydroxybutanoate <=> (R)-3-Hydroxy-3-methyl-2-oxopentanoate (R05069, EC 1.1.1.86). Catalysed by ketol-acid reductoisomerase: ilvC.
8) (R)-3-Hydroxy-3-methyl-2-oxopentanoate => (R)-2,3-Dihydroxy-3-methylpentanoate. (R)-2,3-Dihydroxy-3-methylpentanoate + NADP+ <=> (R)-3-Hydroxy-3-methyl-2-oxopentanoate + NADPH + H+ (R05068, EC 1.1.1.86). Catalysed by ketol-acid reductoisomerase: ilvC.
9) (R)-2,3-Dihydroxy-3-methylpentanoate => (S)-3-Methyl-2-oxopentanoic acid. (R)-2,3-Dihydroxy-3-methylpentanoate <=> (S)-3-Methyl-2-oxopentanoic acid + H2O (R05070, EC 4.2.1.9). Catalysed by dihydroxy-acid dehydratase: ilvD.
10) (S)-3-Methyl-2-oxopentanoic acid <=> L-Isoleucine. L-Isoleucine + 2-Oxoglutarate <=> (S)-3-Methyl-2-oxopentanoic acid + L-Glutamate (R02199, EC 2.6.1.42). Catalysed by branched-chain amino acid aminotransferase: G6548_02155, G6548_02635, G6548_04285.

## Citrate cycle, first carbon oxidation, oxaloacetate => 2-oxoglutarate (module M00010, complete in this genome)
1) Oxaloacetate + Acetyl-CoA => Citrate. Citrate + CoA <=> Acetyl-CoA + H2O + Oxaloacetate (R00351, EC 2.3.3.1). Catalysed by citrate synthase: gltA (G6548_10855).
2) Citrate => Isocitrate. Citrate <=> cis-Aconitate + H2O (R01325, EC 4.2.1.3). Catalysed by aconitate hydratase: acnA (G6548_11920). Then: Isocitrate <=> cis-Aconitate + H2O (R01900, EC 4.2.1.3). Catalysed by aconitate hydratase: acnA. Alternatively: Citrate <=> Isocitrate (R01324, EC 4.2.1.3). Catalysed by aconitate hydratase: acnA.
3) Isocitrate => 2-Oxoglutarate. Isocitrate + NADP+ <=> Oxalosuccinate + NADPH + H+ (R01899, EC 1.1.1.42). Catalysed by isocitrate dehydrogenase: G6548_08825, G6548_14600. Then: Oxalosuccinate <=> 2-Oxoglutarate + CO2 (R00268, EC 1.1.1.42). Catalysed by isocitrate dehydrogenase: G6548_08825, G6548_14600. Alternatively: Isocitrate + NADP+ <=> 2-Oxoglutarate + CO2 + NADPH + H+ (R00267, EC 1.1.1.42). Catalysed by isocitrate dehydrogenase: G6548_08825, G6548_14600.

## Ornithine biosynthesis, glutamate => ornithine (module M00028, complete in this genome)
1) L-Glutamate => N-Acetyl-L-glutamate. Acetyl-CoA + L-Glutamate <=> CoA + N-Acetyl-L-glutamate (R00259, EC 2.3.1.1). Catalysed by glutamate N-acetyltransferase / amino-acid N-acetyltransferase: argJ (G6548_02330); N-acetylglutamate synthase: G6548_03120.
2) N-Acetyl-L-glutamate => N-Acetyl-L-glutamate 5-phosphate. ATP + N-Acetyl-L-glutamate <=> ADP + N-Acetyl-L-glutamate 5-phosphate (R02649, EC 2.7.2.8). Catalysed by acetylglutamate kinase: argB (G6548_13775).
3) N-Acetyl-L-glutamate 5-phosphate => N-Acetyl-L-glutamate 5-semialdehyde. N-Acetyl-L-glutamate 5-semialdehyde + Orthophosphate + NADP+ <=> N-Acetyl-L-glutamate 5-phosphate + NADPH + H+ (R03443, EC 1.2.1.38). Catalysed by N-acetyl-gamma-glutamyl-phosphate reductase: G6548_10895.
4) N-Acetyl-L-glutamate 5-semialdehyde => N-Acetylornithine. N-Acetylornithine + 2-Oxoglutarate <=> N-Acetyl-L-glutamate 5-semialdehyde + L-Glutamate (R02283, EC 2.6.1.11). Catalysed by acetylornithine/N-succinyldiaminopimelate aminotransferase: G6548_04715.
5) N-Acetylornithine => L-Ornithine. N-Acetylornithine + H2O <=> Acetate + L-Ornithine (R00669, EC 3.5.1.16). Catalysed by acetylornithine deacetylase: argE (G6548_11325). Alternatively: N-Acetylornithine + L-Glutamate <=> L-Ornithine + N-Acetyl-L-glutamate (R02282, EC 2.3.1.35). Catalysed by glutamate N-acetyltransferase / amino-acid N-acetyltransferase: argJ.

## Leucine biosynthesis, 2-oxoisovalerate => 2-oxoisocaproate (module M00432, complete in this genome)
1) 3-Methyl-2-oxobutanoic acid + Acetyl-CoA => alpha-Isopropylmalate. alpha-Isopropylmalate + CoA <=> Acetyl-CoA + 3-Methyl-2-oxobutanoic acid + H2O (R01213, EC 2.3.3.13). Catalysed by 2-isopropylmalate synthase: G6548_03735, G6548_10710.
2) alpha-Isopropylmalate => (2R,3S)-3-Isopropylmalate. alpha-Isopropylmalate <=> 2-Isopropylmaleate + H2O (R03968, EC 4.2.1.33). Catalysed by 3-isopropylmalate/(R)-2-methylmalate dehydratase large subunit: leuC (G6548_02900), leuC (G6548_16685); 3-isopropylmalate/(R)-2-methylmalate dehydratase small subunit: leuD (G6548_02895), leuD (G6548_16680). Then: (2R,3S)-3-Isopropylmalate <=> 2-Isopropylmaleate + H2O (R04001, EC 4.2.1.33). Catalysed by 3-isopropylmalate/(R)-2-methylmalate dehydratase large subunit: leuC; 3-isopropylmalate/(R)-2-methylmalate dehydratase small subunit: leuD.
3) (2R,3S)-3-Isopropylmalate => 4-Methyl-2-oxopentanoate. (2R,3S)-3-Isopropylmalate + NAD+ <=> (2S)-2-Isopropyl-3-oxosuccinate + NADH + H+ (R04426, EC 1.1.1.85). Catalysed by 3-isopropylmalate dehydrogenase: leuB (G6548_02880). Then: 4-Methyl-2-oxopentanoate + CO2 <=> (2S)-2-Isopropyl-3-oxosuccinate (R01652). Non-enzymatic.

## Isoleucine biosynthesis, pyruvate => 2-oxobutanoate (module M00535, partly present)
1) Pyruvate => (R)-2-Methylmalate. Reaction R07399.
2) (R)-2-Methylmalate => 2-Methylmaleate. (R)-2-Methylmalate <=> 2-Methylmaleate + H2O (R03896, EC 4.2.1.35). Catalysed by 3-isopropylmalate/(R)-2-methylmalate dehydratase large subunit: leuC; 3-isopropylmalate/(R)-2-methylmalate dehydratase small subunit: leuD.
3) 2-Methylmaleate => D-erythro-3-Methylmalate. 2-Methylmaleate + H2O <=> D-erythro-3-Methylmalate (R03898, EC 4.2.1.35). Catalysed by 3-isopropylmalate/(R)-2-methylmalate dehydratase large subunit: leuC; 3-isopropylmalate/(R)-2-methylmalate dehydratase small subunit: leuD.
4) D-erythro-3-Methylmalate => 2-Oxobutanoate. 2-Oxobutanoate + CO2 + NADH + H+ <=> D-erythro-3-Methylmalate + NAD+ (R00994, EC 1.1.1.85). Catalysed by 3-isopropylmalate dehydrogenase: leuB.

## Further reactions
L-Aspartate => 4-Phospho-L-aspartate. ATP + L-Aspartate <=> ADP + 4-Phospho-L-aspartate (R00480, EC 2.7.2.4). Catalysed by aspartate kinase: G6548_12605.
4-Phospho-L-aspartate => L-Aspartate 4-semialdehyde. L-Aspartate 4-semialdehyde + Orthophosphate + NADP+ <=> 4-Phospho-L-aspartate + NADPH + H+ (R02291, EC 1.2.1.11). Catalysed by aspartate-semialdehyde dehydrogenase: G6548_01060.
Links 2-Oxoglutarate + L-Phenylalanine and L-Glutamate + Phenylpyruvate. L-Phenylalanine + 2-Oxoglutarate <=> Phenylpyruvate + L-Glutamate (R00694, EC 2.6.1.1). Catalysed by aspartate aminotransferase: G6548_06780; aspartate aminotransferase: G6548_03025, G6548_06045.
Links 2-Oxoglutarate + L-Tyrosine and L-Glutamate + 3-(4-Hydroxyphenyl)pyruvate. L-Tyrosine + 2-Oxoglutarate <=> 3-(4-Hydroxyphenyl)pyruvate + L-Glutamate (R00734, EC 2.6.1.1). Catalysed by aspartate aminotransferase: G6548_06780; aspartate aminotransferase: G6548_03025, G6548_06045.
2-Oxoglutarate => Succinyl-CoA. 2-Oxoglutarate + CoA + NAD+ <=> Succinyl-CoA + CO2 + NADH + H+ (R08549, EC 1.2.1.105). Catalysed by 2-oxoglutarate dehydrogenase E1 component: G6548_04105; dihydrolipoyl dehydrogenase: lpdA (G6548_04085), lpdA (G6548_08305); 2-oxoglutarate dehydrogenase E2 component (dihydrolipoamide succinyltransferase): odhB (G6548_04100).
2-Oxoadipate => Glutaryl-CoA. 2-Oxoadipate + CoA + NAD+ <=> Glutaryl-CoA + CO2 + NADH + H+ (R01933, EC 1.2.1.-). Catalysed by dihydrolipoyl dehydrogenase: lpdA; 2-oxoglutarate dehydrogenase E2 component (dihydrolipoamide succinyltransferase): odhB.
Pyruvate => Acetyl-CoA. Pyruvate + CoA + NAD+ <=> Acetyl-CoA + CO2 + NADH + H+ (R00209, EC 1.2.1.104). Catalysed by pyruvate dehydrogenase E1 component subunit alpha: pdhA (G6548_08240); pyruvate dehydrogenase E1 component subunit beta: G6548_08235; dihydrolipoyl dehydrogenase: lpdA; pyruvate dehydrogenase E2 component (dihydrolipoyllysine-residue acetyltransferase): G6548_08230.
3-Methyl-2-oxobutanoic acid => 2-Methylpropanoyl-CoA. 3-Methyl-2-oxobutanoic acid + CoA + NAD+ <=> 2-Methylpropanoyl-CoA + CO2 + NADH + H+ (R01210, EC 1.2.1.25). Catalysed by dihydrolipoyl dehydrogenase: lpdA.
2-Oxobutanoate <=> (S)-2-Aminobutanoate. (S)-2-Aminobutanoate + 2-Oxoglutarate <=> 2-Oxobutanoate + L-Glutamate (R10991, EC 2.6.1.42). Catalysed by branched-chain amino acid aminotransferase: G6548_02155, G6548_02635, G6548_04285.
(S)-3-Methyl-2-oxopentanoic acid => (S)-2-Methylbutanoyl-CoA. (S)-3-Methyl-2-oxopentanoic acid + CoA + NAD+ <=> (S)-2-Methylbutanoyl-CoA + CO2 + NADH + H+ (R03171, EC 1.2.1.25). Catalysed by dihydrolipoyl dehydrogenase: lpdA.
Oxaloacetate <=> L-Aspartate. L-Aspartate + 2-Oxoglutarate <=> Oxaloacetate + L-Glutamate (R00355, EC 2.6.1.1). Catalysed by aspartate aminotransferase: G6548_06780; aspartate aminotransferase: G6548_03025, G6548_06045.
alpha-Isopropylmalate => (2R,3S)-3-Isopropylmalate. (2R,3S)-3-Isopropylmalate <=> alpha-Isopropylmalate (R10170, EC 4.2.1.33). Catalysed by 3-isopropylmalate/(R)-2-methylmalate dehydratase large subunit: leuC; 3-isopropylmalate/(R)-2-methylmalate dehydratase small subunit: leuD.
(2R,3S)-3-Isopropylmalate => 4-Methyl-2-oxopentanoate. (2R,3S)-3-Isopropylmalate + NAD+ <=> 4-Methyl-2-oxopentanoate + CO2 + NADH + H+ (R10052, EC 1.1.1.85). Catalysed by 3-isopropylmalate dehydrogenase: leuB.
4-Methyl-2-oxopentanoate <=> L-Leucine. L-Leucine + 2-Oxoglutarate <=> 4-Methyl-2-oxopentanoate + L-Glutamate (R01090, EC 2.6.1.42). Catalysed by branched-chain amino acid aminotransferase: G6548_02155, G6548_02635, G6548_04285.
4-Methyl-2-oxopentanoate => 3-Methylbutanoyl-CoA. 4-Methyl-2-oxopentanoate + CoA + NAD+ <=> 3-Methylbutanoyl-CoA + CO2 + NADH + H+ (R01651, EC 1.2.1.25). Catalysed by dihydrolipoyl dehydrogenase: lpdA.
L-Alanine <=> Pyruvate. L-Alanine + Glyoxylate <=> Pyruvate + Glycine (R00369, EC 2.6.1.44). Catalysed by alanine-glyoxylate transaminase / serine-glyoxylate transaminase / serine-pyruvate transaminase: G6548_12450.
2-(2'-Methylthio)ethylmalic acid <=> 3-(2'-Methylthio)ethylmalic acid (R08620, EC 4.2.1.170). Catalysed by 3-isopropylmalate/(R)-2-methylmalate dehydratase large subunit: leuC.
Links 2-Oxo-5-methylthiopentanoic acid and Homomethionine. 2-Oxo-5-methylthiopentanoic acid + L-Amino acid <=> Homomethionine + 2-Oxo acid (R08622, EC 2.6.1.-). Catalysed by branched-chain amino acid aminotransferase: G6548_02155, G6548_02635, G6548_04285.
2-(3'-Methylthio)propylmalic acid <=> 3-(3'-Methylthio)propylmalic acid (R08624, EC 4.2.1.170). Catalysed by 3-isopropylmalate/(R)-2-methylmalate dehydratase large subunit: leuC.
Links 2-Oxo-6-methylthiohexanoic acid and Dihomomethionine. 2-Oxo-6-methylthiohexanoic acid + L-Amino acid <=> Dihomomethionine + 2-Oxo acid (R08626, EC 2.6.1.-). Catalysed by branched-chain amino acid aminotransferase: G6548_02155, G6548_02635, G6548_04285.
2-(4'-Methylthio)butylmalic acid <=> 3-(4'-Methylthio)butylmalic acid (R08628, EC 4.2.1.170). Catalysed by 3-isopropylmalate/(R)-2-methylmalate dehydratase large subunit: leuC.
2-(5'-Methylthio)pentylmalic acid <=> 3-(5'-Methylthio)pentylmalic acid (R08634, EC 4.2.1.170). Catalysed by 3-isopropylmalate/(R)-2-methylmalate dehydratase large subunit: leuC.
2-(6'-Methylthio)hexylmalic acid <=> 3-(6'-Methylthio)hexylmalic acid (R08641, EC 4.2.1.170). Catalysed by 3-isopropylmalate/(R)-2-methylmalate dehydratase large subunit: leuC.
2-(7'-Methylthio)heptylmalic acid <=> 3-(7'-Methylthio)heptylmalic acid (R08645, EC 4.2.1.170). Catalysed by 3-isopropylmalate/(R)-2-methylmalate dehydratase large subunit: leuC.

## Modules complete in this genome
Valine/isoleucine biosynthesis, pyruvate => valine / 2-oxobutanoate => isoleucine (M00019)
Ornithine biosynthesis, glutamate => ornithine (M00028)
Citrate cycle, first carbon oxidation, oxaloacetate => 2-oxoglutarate (M00010)
Citrate cycle, second carbon oxidation, 2-oxoglutarate => oxaloacetate (M00011)
Leucine biosynthesis, 2-oxoisovalerate => 2-oxoisocaproate (M00432)
Pyruvate oxidation, pyruvate => acetyl-CoA (M00307)
